Glycine, serine, alanine, and threonine metabolism in Staphylococcus aureus M1193
Subsystem of AGORA2 Staphylococcus aureus M1193, a genome-scale metabolic model of Staphylococcus aureus M1193, version 2.01. It holds 22 reactions and 23 genes.

- L-aspartate + ATP => 4-Phospho-L-aspartate + ADP in the cytosol. aspartate kinase, irreversible, encoded by 1303784.3.2111.peg or 1303784.3.2176.peg.
- L-Aspartate 4-semialdehyde + NADP+ + phosphate <=> 4-Phospho-L-aspartate + H+ + NADPH in the cytosol. aspartate-semialdehyde dehydrogenase (EC 1.2.1.11), encoded by 1303784.3.2177_2.peg.
- Choline + NAD+ => betaine aldehyde + H+ + NADH in the cytosol. choline dehydrogenase (EC 1.1.1.-, 1.1.1.1), encoded by I893_RS07705.
- betaine aldehyde + H2O + NAD+ => glycine betaine + 2 H+ + NADH in the cytosol. betaine-aldehyde dehydrogenase (EC 1.2.1.8), encoded by I893_RS07710.
- betaine aldehyde + H2O + NADP+ => glycine betaine + 2 H+ + NADPH in the cytosol. betaine-aldehyde dehydrogenase (EC 1.2.1.8), encoded by I893_RS07710.
- H+ + 3-hydroxypyruvate + NADH <=> D-glycerate + NAD+ in the cytosol. glycerate dehydrogenase (EC 1.1.1.29), encoded by I893_RS06195 or I893_RS12570.
- H+ + 3-hydroxypyruvate + NADPH <=> D-glycerate + NADP+ in the cytosol. Glycerate dehydrogenase (NADP) (EC 1.1.1.79, 1.1.1.81), encoded by I893_RS12570 or I893_RS06195.
- L-homoserine + NAD+ <=> L-Aspartate 4-semialdehyde + H+ + NADH in the cytosol. homoserine dehydrogenase (NADH) (EC 1.1.1.3), encoded by 1303784.3.2112.peg.
- L-homoserine + NADP+ <=> L-Aspartate 4-semialdehyde + H+ + NADPH in the cytosol. homoserine dehydrogenase (NADPH) (EC 1.1.1.3), encoded by 1303784.3.2112.peg.
- ATP + L-homoserine => ADP + H+ + O-phosphonato-L-homoserine(2-) in the cytosol. homoserine kinase (EC 2.7.1.39), encoded by 1303784.3.2114_6.peg.
- H2O + O-phosphonato-L-homoserine(2-) => phosphate + L-threonine in the cytosol. Threonine Synthase (EC 4.2.3.1), encoded by 1303784.3.2113.peg.
- L-threonine => Acetaldehyde + Glycine in the cytosol. Threonine aldolase, encoded by 1303784.3.2100.peg.
- Glycine + H+ + Lipoylprotein => S-Aminomethyldihydrolipoylprotein + CO2 in the cytosol. glycine-cleavage complex (EC 1.4.4.2), encoded by I893_RS15555 or I893_RS15560.
- S-Aminomethyldihydrolipoylprotein + 5,6,7,8-Tetrahydrofolate => Dihydrolipolprotein + 5,10-Methylenetetrahydrofolate + Ammonium in the cytosol. glycine cleavage complex (EC 2.1.2.10), encoded by I893_RS15565 and I893_RS12080.
- Dihydrolipolprotein + NAD+ => H+ + Lipoylprotein + NADH in the cytosol. glycine-cleavage complex (EC 1.8.1.4), encoded by (unknown gene and I893_RS12080) or (I893_RS12080 and I893_RS15560 and I893_RS15555).
- L-serine + 5,6,7,8-Tetrahydrofolate <=> Glycine + H2O + 5,10-Methylenetetrahydrofolate in the cytosol. Glycine Hydroxymethyltransferase, Reversible (EC 2.1.2.1), encoded by 1303784.3.254.peg.
- Acetyl-CoA + Glycine => L-2-amino-3-oxobutanoic acid + CoA in the cytosol. glycine C-acetyltransferase irreversible, encoded by 1303784.3.1361_4.peg.
- NAD+ + L-threonine => L-2-amino-3-oxobutanoic acid + H+ + NADH in the cytosol. L-threonine dehydrogenase (EC 1.1.1.103), encoded by 1303784.3.1364.peg.
- L-threonine => 2-Oxobutanoate + Ammonium in the cytosol. L-Threonine Deaminase (EC 4.3.1.19), encoded by 1303784.3.203_3.peg or 1303784.3.2220_2.peg.
- 3-Phospho-D-glycerate + NAD+ <=> 3-phosphonatooxypyruvate(3-) + H+ + NADH in the cytosol. 3-Phospho-D-glycerateNAD+ 2-oxidoreductase (EC 1.1.1.95), encoded by I893_RS16465.
- 3-phosphonatooxypyruvate(3-) + L-glutamate => 2-Oxoglutarate + O-Phospho-L-serine in the cytosol. Phosphoserine Transaminase (EC 2.6.1.52), encoded by 1303784.3.2503_3.peg.
- H2O + O-Phospho-L-serine => phosphate + L-serine in the cytosol. Phosphoserine Phosphatase (L-Serine) (EC 3.1.3.3), encoded by 1303784.3.2505_4.peg.

Genes: 1303784.3.2177_2.peg, 1303784.3.2111.peg, 1303784.3.2176.peg, I893_RS07710, I893_RS07705, I893_RS15555, I893_RS15560, I893_RS15565, I893_RS12080, 1303784.3.254.peg, 1303784.3.1361_4.peg, I893_RS06195, I893_RS12570, 1303784.3.2112.peg, 1303784.3.2114_6.peg, I893_RS16465, 1303784.3.2503_3.peg, 1303784.3.2505_4.peg, 1303784.3.2100.peg, 1303784.3.1364.peg, 1303784.3.203_3.peg, 1303784.3.2220_2.peg, 1303784.3.2113.peg